Universal-model-MNXref-all (YunliEricHsieh/IMIC): Reactions with no subsystem (part 106 of 226)
Organism: an organism or community that the file does not name
64337 reactions.

29153. MNXR183007_c
   UDP + (Xyl)1(Ser)1 <-> UDP-alpha-D-xylose + Protein serine  (cytosol)

29154. MNXR183256_c
   UDP + (Glc)1(Xyl)1(Ser)1 <-> UDP-alpha-D-xylose + (Glc)1(Ser)1  (cytosol)

29155. MNXR183329_c
   UDP + Anthocyanidin 3-O-beta-D-sambubioside <-> UDP-alpha-D-xylose + Anthocyanidin 3-O-beta-D-glucoside  (cytosol)

29156. MNXR184368_c
   UDP + Anthocyanidin-3-O-sambubiosides <-> UDP-alpha-D-xylose + Anthocyanidin-3-O-beta-D-glucosides  (cytosol)

29157. MNXR184543_c
   UDP <-> UDP-alpha-D-xylose + Rbo5P-Rbo5P-GalNAc-GlucNAc-Man6P-R  (cytosol)

29158. MNXR185264_c
   UDP <-> UDP-alpha-D-xylose + Glc-EGF-like-domain  (cytosol)

29159. MNXR185577_c
   2 UDP <-> UDP-alpha-D-xylose + UDP-alpha-D-glucuronate  (cytosol)

29160. MNXR187566_c
   UDP + XylGlcAXylRbo5Px2GalNAcGlucNAcMan6PR <-> UDP-alpha-D-xylose + GlcA-Xyl-Rbo5Px2-GalNAc-GlucNAc-Man6P-R  (cytosol)

29161. MNXR187600_c
   UDP + O(3)-(beta-D-xylosyl)-L-serine residue <-> UDP-alpha-D-xylose + Protein-L-serines  (cytosol)

29162. MNXR189894_c
   UDP-alpha-D-xylose + CO2 <-> H(+) + UDP-alpha-D-glucuronate  (cytosol)

29163. MNXR170050_c
   H(+) + UDP + 5alpha-dihydrotestosterone 17-O-[beta-D-glucuronosyl-(1->2)-glucuronate] <-> UDP-alpha-D-glucuronate + 5alpha-dihydrotestosterone 17-O-(beta-D-glucuronate)  (cytosol)

29164. MNXR170407_c
   3-O-(beta-D-GlcA-(1->3)-[beta-D-GalNAc-(1->4)-beta-D-GlcA-(1->3)](n)-beta-D-GalNAc-(1->4)-beta-D-GlcA-(1->3)-beta-D-Gal-(1->3)-beta-D-Gal-(1->4)-beta-D-Xyl)-L-seryl-[protein] + UDP <-> 3-O-([beta-D-GalNAc-(1->4)-beta-D-GlcA-(1->3)](n)-beta-D-GalNAc-(1->4)-beta-D-GlcA-(1->3)-beta-D-Gal-(1->3)-beta-D-Gal-(1->4)-beta-D-Xyl)-L-seryl-[protein] + UDP-alpha-D-glucuronate  (cytosol)

29165. MNXR170576_c
   H(+) + UDP + 4-hydroxy-4-O-(beta-D-glucuronide)-all-trans-retinoate <-> UDP-alpha-D-glucuronate + all-trans-4-hydroxyretinoate  (cytosol)

29166. MNXR170577_c
   UDP + all-trans-5,6-epoxyretinoyl-1-O-(beta-D-glucuronate) <-> UDP-alpha-D-glucuronate + all-trans-5,6-epoxyretinoate  (cytosol)

29167. MNXR170588_c
   H(+) + UDP + calcitriol 25-O-(beta-D-glucuronide) <-> UDP-alpha-D-glucuronate + calcitriol  (cytosol)

29168. MNXR170589_c
   H(+) + UDP + calcidiol 25-O-(beta-D-glucuronide) <-> UDP-alpha-D-glucuronate + calcidiol  (cytosol)

29169. MNXR170590_c
   H(+) + UDP + calcidiol 3-O-(beta-D-glucuronide) <-> UDP-alpha-D-glucuronate + calcidiol  (cytosol)

29170. MNXR170652_c
   an archaeal dolichyl alpha-D-glucosyl phosphate + UDP-alpha-D-glucuronate <-> an archaeal dolichyl beta-D-glucuronosyl-(1->4)-alpha-D-glucosyl phosphate + UDP  (cytosol)

29171. MNXR172962_c
   UDP + Unknown <-> UDP-alpha-D-glucuronate + (S)-rosmarinic acid  (cytosol)

29172. MNXR173580_c
   H(+) + UDP + beta-D-glucuronate <-> UDP-alpha-D-glucuronate + H2O  (cytosol)

29173. MNXR174118_c
   UDP + Heparan-glucuronate-terminal <-> UDP-alpha-D-glucuronate + N-acetyl-alpha-D-glucosaminide-[heparan sulfate]  (cytosol)

29174. MNXR174119_c
   UDP + CPD-8592 <-> UDP-alpha-D-glucuronate + GalNAc-chondroitin-dermatan  (cytosol)

29175. MNXR177407_c
   UDP + Glucuronoxylans <-> UDP-alpha-D-glucuronate + 1-4-beta-Xylan  (cytosol)

29176. MNXR177873_c
   H(+) + UDP + aldehydo-D-glucuronate <-> UDP-alpha-D-glucuronate + H2O  (cytosol)

29177. MNXR179642_c
   2 NADH + UDP-alpha-D-glucuronate <-> UDP-alpha-D-glucose + 2 NAD(+)  (cytosol)

29178. MNXR173444_c
   UDP + Cellulose <-> UDP-alpha-D-glucose  (cytosol)

29179. MNXR173448_c
   UDP + 1,3-alpha-D-Glucan <-> UDP-alpha-D-glucose  (cytosol)

29180. MNXR174065_c
   UDP + ANTHOCYANIDIN-3-O-D-GLUCOSIDE <-> UDP-alpha-D-glucose + Anthocyanidins  (cytosol)

29181. MNXR174089_c
   UDP + CPD-168 <-> UDP-alpha-D-glucose + DIACYLGLYCEROL  (cytosol)

29182. MNXR174099_c
   UDP + flavanone 7-O-beta-D-glucoside <-> UDP-alpha-D-glucose + a flavanone  (cytosol)

29183. MNXR174109_c
   UDP + 12-DIACYL-3-O-ALPHA-D-GLUCOPYRANOSYL1 <-> UDP-alpha-D-glucose + 12-DIACYL-3-O-ALPHA-D-GLUCOPYRANOSYL-  (cytosol)

29184. MNXR174122_c
   UDP + Flavonol-7-O-beta-D-glucosides <-> UDP-alpha-D-glucose + a flavonol  (cytosol)

29185. MNXR174123_c
   UDP + Anthocyanin 3'-O-beta-D-glucoside <-> UDP-alpha-D-glucose + flavylium  (cytosol)

29186. MNXR174132_c
   UDP + beta-D-glucosyl-beta-D-glucosyl-hydroxymethylcytosine in DNA <-> UDP-alpha-D-glucose + Glycosylated-Hydroxymethylcytosine-DNAs  (cytosol)

29187. MNXR174142_c
   UDP + beta-D-glucosylpoly (ribotol phosphate) <-> UDP-alpha-D-glucose + (Ribitol phosphate)n  (cytosol)

29188. MNXR174145_c
   UDP + D-glucosyllipopolysaccharide <-> UDP-alpha-D-glucose + Lipopolysaccharides  (cytosol)

29189. MNXR174148_c
   UDP + alpha-D-glucosyllipopolysaccharide <-> UDP-alpha-D-glucose + Lipopolysaccharides  (cytosol)

29190. MNXR175319_c
   UDP + N-D-Glucosylarylamine <-> UDP-alpha-D-glucose + Aryl-Amines  (cytosol)

29191. MNXR175355_c
   UDP + Glucosyl-Ceramides <-> UDP-alpha-D-glucose + Ceramides  (cytosol)

29192. MNXR175388_c
   UDP + N6-Alkylaminopurine-glucoside <-> UDP-alpha-D-glucose + an N(6)-alkylaminopurine  (cytosol)

29193. MNXR175522_c
   UDP + a 7-hydroxyisoflavone 7-O-beta-D-glucoside <-> UDP-alpha-D-glucose + an isoflavone  (cytosol)

29194. MNXR175635_c
   UDP + Aryl-beta-D-Glucosides <-> UDP-alpha-D-glucose + Aryl-Alcohol  (cytosol)

29195. MNXR175660_c
   UDP + 1,2-D-Glucosyl-5-D-(galactosyloxy)-L-lysine-procollagen <-> UDP-alpha-D-glucose + (5R)-5-O-(beta-D-galactosyl)-5-hydroxy-L-lysine residue  (cytosol)

29196. MNXR175807_c
   UDP + Tuberonic acid glucoside <-> UDP-alpha-D-glucose + tuberonate  (cytosol)

29197. MNXR176064_c
   H(+) + UTP + Glucose-1-P <-> diphosphate + UDP-alpha-D-glucose  (cytosol)

29198. MNXR176273_c
   H(+) + UDP + beta-D-glucopyranoside, (3beta,22alpha,25R)-spirosol-5-en-3-yl <-> UDP-alpha-D-glucose + solasodine  (cytosol)

29199. MNXR176274_c
   H(+) + UDP + 3-O-beta-D-brassicasterol-glucoside <-> UDP-alpha-D-glucose + brassicasterol  (cytosol)

29200. MNXR176275_c
   H(+) + UDP + 3-O-beta-D-glucopyranosylstigmasterol <-> UDP-alpha-D-glucose + stigmasterol  (cytosol)

29201. MNXR176277_c
   H(+) + UDP + 3-O-beta-D-glucosyl-beta-sitosterol <-> UDP-alpha-D-glucose + (24R)-ethylcholest-5-en-3beta-ol  (cytosol)

29202. MNXR176348_c
   2 H(+) + 4 UDP + bis(beta-D-gentiobiosyl) crocetin <-> 4 UDP-alpha-D-glucose + crocetin  (cytosol)

29203. MNXR177001_c
   UDP + Glucosyl-Ceramides <-> UDP-alpha-D-glucose + Plant-Ceramides-I  (cytosol)

29204. MNXR177142_c
   UDP + kaempferol 3-O-rhamnoside-7-O-glucoside <-> UDP-alpha-D-glucose + kaempferol-3-O-rhamnopyranoside  (cytosol)

29205. MNXR177155_c
   2 H(+) + UDP + kaempferol 3-O-beta-D-glucosyl-(1->2)-glucoside <-> UDP-alpha-D-glucose + kaempferol 3-O-beta-D-glucoside  (cytosol)

29206. MNXR177156_c
   UDP + kaempferol 3-O-beta-D-glucosyl-(1->2)-glucosyl-(1->2)-beta-D-glucoside <-> UDP-alpha-D-glucose + kaempferol 3-O-beta-D-glucosyl-(1->2)-glucoside  (cytosol)

29207. MNXR177378_c
   UDP + Medicagenate-Monoglucosides <-> UDP-alpha-D-glucose + Medicagenic acid  (cytosol)

29208. MNXR177379_c
   hederagenin + UDP-alpha-D-glucose <-> UDP + Hederagenin-Monoglucosides  (cytosol)

29209. MNXR177380_c
   UDP + Soyasapogenol-B-Monoglucosides <-> UDP-alpha-D-glucose + soyasapogenol B  (cytosol)

29210. MNXR177381_c
   UDP + Soyasapogenol-E-Monoglucosides <-> UDP-alpha-D-glucose + soyasapogenol E  (cytosol)

29211. MNXR177519_c
   H(+) + UDP + alpha,alpha-trehalose <-> UDP-alpha-D-glucose + aldehydo-D-glucose  (cytosol)

29212. MNXR177570_c
   H(+) + UDP + 4-hydroxylamino-2,6-dinitrotoluene 3C-glucoside <-> UDP-alpha-D-glucose + 4-hydroxylamino-2,6-dinitrotoluene  (cytosol)

29213. MNXR177594_c
   H(+) + UDP + glucodigifucoside <-> UDP-alpha-D-glucose + digiproside  (cytosol)

29214. MNXR177789_c
   H(+) + UDP + kaempferol-3-O-[glucopyranosyl(1-6)glucopyranoside]-7-O-rhamnopyranoside <-> UDP-alpha-D-glucose + kaempferol 3-O-beta-D-glucopyranosyl-7-O-beta-L-rhamnopyranoside  (cytosol)

29215. MNXR177998_c
   UDP + a sterol 3-glucoside <-> UDP-alpha-D-glucose + a sterol  (cytosol)

29216. MNXR178011_c
   UDP + [(2-Glc)-Gro-P]n-Gro-P-ManNAc-GlcNAc-PP-undecaprenol <-> UDP-alpha-D-glucose + (Gro-P)n-Gro-P-ManNAc-GlcNAc-PP-undecaprenol  (cytosol)

29217. MNXR178075_c
   UDP + CPD-8540 <-> UDP-alpha-D-glucose + General-Protein-Substrates  (cytosol)

29218. MNXR179574_c
   UDP + quercetin 3-O-beta-D-glucoside <-> UDP-alpha-D-glucose + CPD-520  (cytosol)

29219. MNXR179765_c
   UDP + pelargonidin 3-O-beta-D-glucoside <-> UDP-alpha-D-glucose + Pelargonidin  (cytosol)

29220. MNXR179766_c
   UDP + cyanidin 3-O-beta-D-glucoside <-> UDP-alpha-D-glucose + Cyanidin  (cytosol)

29221. MNXR179767_c
   UDP + delphinidin 3-O-beta-D-glucoside <-> UDP-alpha-D-glucose + Delphinidin  (cytosol)

29222. MNXR179778_c
   NADH + UDP-alpha-D-glucuronate <-> UDP-alpha-D-glucose + NAD(+) + H2O  (cytosol)

29223. MNXR180206_c
   UDP + 4-Hydroxycinnamyl alcohol 4-D-glucoside <-> UDP-alpha-D-glucose + coumaryl-alcohol  (cytosol)

29224. MNXR180442_c
   diphosphate + UDP-alpha-D-glucose <-> alpha-D-glucose 1-phosphate + Uracil Triphosphate  (cytosol)

29225. MNXR136808_c
   beta-D-glucose 6-phosphate <-> alpha-D-glucose 1-phosphate  (cytosol)

29226. MNXR145051_c
   diphosphate + ADP-alpha-D-glucose <-> H(+) + alpha-D-glucose 1-phosphate + ATP  (cytosol)

29227. MNXR145633_c
   alpha-maltopentaose + phosphate <-> alpha-maltotetraose + alpha-D-glucose 1-phosphate  (cytosol)

29228. MNXR132339_c
   alpha-maltotetraose + beta-maltose <-> maltohexaose + H2O  (cytosol)

29229. MNXR131471_c
   p-Nitrophenylmaltohexaoside + H2O <-> 4-nitrophenol + maltohexaose  (cytosol)

29230. MNXR130538_c
   Chloromethylphosphonate + 4-nitrophenol <-> 4-Nitrophenyl chloromethylphosphonate + H2O  (cytosol)

29231. MNXR130680_c
   4-nitrophenyl alpha-L-arabinoside + H2O <-> H(+) + 4-nitrophenol + alpha-L-arabinose  (cytosol)

29232. MNXR130820_c
   p-Nitrophenyl-beta-D-fucoside + H2O <-> 4-nitrophenol + beta-D-fucose  (cytosol)

29233. MNXR130826_c
   p-Nitrophenyl-beta-D-mannopyranoside + H2O <-> 4-nitrophenol + beta-D-mannose  (cytosol)

29234. MNXR130927_c
   2 H(+) + hexadecanoate + 4-nitrophenol <-> p-nitrophenyl palmitate + H2O  (cytosol)

29235. MNXR131331_c
   alpha-D-glucose 6-phosphate + 4-nitrophenol <-> 4-Nitrophenyl 6-phospho-alpha-D-glucoside + H2O  (cytosol)

29236. MNXR131338_c
   beta-D-glucose 6-phosphate + 4-nitrophenol <-> 4-Nitrophenyl beta-D-glucopyranoside 6-phosphate + H2O  (cytosol)

29237. MNXR132991_c
   D-glucose 6-phosphate + 4-nitrophenol <-> 4-Nitrophenyl beta-D-glucopyranoside 6-phosphate + H2O  (cytosol)

29238. MNXR131467_c
   D-maltose + 4-nitrophenol <-> p-Nitrophenylmaltoside + H2O  (cytosol)

29239. MNXR131468_c
   alpha-maltotriose + 4-nitrophenol <-> p-Nitrophenylmaltotrioside + H2O  (cytosol)

29240. MNXR131470_c
   maltopentaose + 4-nitrophenol <-> p-Nitrophenylmaltopentaoside + H2O  (cytosol)

29241. MNXR131472_c
   H(+) + maltoheptaose + 4-nitrophenol <-> p-Nitrophenylmaltoheptaoside + H2O  (cytosol)

29242. MNXR131599_c
   N-Diacetylchitobiose + 4-nitrophenol <-> p-Nitrophenyl-N,N'-diacetylchitobiose + H2O  (cytosol)

29243. MNXR131767_c
   N-acetylneuraminate + 4-nitrophenol <-> p-Nitrophenyl-alpha-D-N-acetylneuraminic acid + H2O  (cytosol)

29244. MNXR132310_c
   N-Ethoxycarbonyl-D-phenylalanyl-L-prolyl-alpha-azalysine + 4-nitrophenol <-> N-Ethoxycarbonyl-D-phenylalanyl-L-prolyl-alpha-azalysine p-nitrophenyl ester + H2O  (cytosol)

29245. MNXR132791_c
   H(+) + alpha-D-xylose + 4-nitrophenol <-> 4-nitrophenyl beta-D-xyloside + H2O  (cytosol)

29246. MNXR132793_c
   H(+) + 4-nitrophenol + aldehydo-D-xylose <-> 4-nitrophenyl beta-D-xyloside + H2O  (cytosol)

29247. MNXR133106_c
   H(+) + beta-D-xylose + 4-nitrophenol <-> 4-nitrophenyl beta-D-xyloside + H2O  (cytosol)

29248. MNXR195144_c
   4-O-Methyl-D-glucuronic acid + 4-nitrophenyl beta-D-xyloside <-> 4-Nitrophenyl-2-O-(4-O-methyl-alpha-D-glucuronosyl)-beta-D-xylopyranoside + H2O  (cytosol)

29249. MNXR133082_c
   2 H(+) + hexanoate + 4-nitrophenol <-> 4-nitrophenyl hexanoate + H2O  (cytosol)

29250. MNXR133195_c
   NADH + nitrobenzene + O2 <-> 4-nitrophenol + NAD(+) + H2O  (cytosol)

29251. MNXR133311_c
   H(+) + beta-D-galactose + 4-nitrophenol <-> 4-nitrophenyl-beta-D-galactoside + H2O  (cytosol)

29252. MNXR185751_c
   H(+) + D-galactose + 4-nitrophenol <-> 4-nitrophenyl-beta-D-galactoside + H2O  (cytosol)

29253. MNXR133689_c
   H(+) + 4-nitrophenol + alpha-L-arabinofuranose <-> p-nitrophenyl-alpha-L-arabinofuranoside + H2O  (cytosol)

29254. MNXR133744_c
   4-Nitrophenyl-alpha-L-idopyranosiduronate + H2O <-> alpha-L-iduronic acid + 4-nitrophenol  (cytosol)

29255. MNXR133742_c
   4-Methylumbelliferyl-alpha-L-iduronide + H2O <-> alpha-L-iduronic acid + 4-methylumbelliferone  (cytosol)

29256. MNXR133743_c
   fluoride + alpha-L-iduronic acid <-> 5-Fluoro-alpha-L-idopyranosyluronic acid fluoride + H2O  (cytosol)

29257. MNXR174380_c
   alpha-L-iduronic acid + Dermatan-NacGal <-> DERMATAN-L-IDURONATE + H2O  (cytosol)

29258. MNXR175367_c
   DERMATAN-L-IDURONATE <-> Chondroitin-D-glucuronates  (cytosol)

29259. MNXR174302_c
   sulfate + Chondroitin-D-glucuronates <-> Chondroitin-sulfate-GlcA2S + H2O  (cytosol)

29260. MNXR176090_c
   adenosine 3',5'-bisphosphate + Chondroitin-sulfate-GlcA2S <-> 3'-phosphoadenylyl sulfate + Chondroitin-D-glucuronates  (cytosol)

29261. MNXR169850_c
   H(+) + adenosine 3',5'-bisphosphate + (24S)-hydroxycholesterol 3,24-disulfate <-> 3'-phosphoadenylyl sulfate + (24S)-hydroxycholesterol 24-sulfate  (cytosol)

29262. MNXR171289_c
   H(+) + adenosine 3',5'-bisphosphate + firefly L-sulfoluciferin <-> 3'-phosphoadenylyl sulfate + firefly L-luciferin  (cytosol)

29263. MNXR171536_c
   H(+) + adenosine 3',5'-bisphosphate + 3alpha-sulfooxy-5alpha-androstan-17-one <-> 3'-phosphoadenylyl sulfate + 3alpha-hydroxy-5alpha-androstan-17-one  (cytosol)

29264. MNXR172276_c
   6-O-sulfated Heparin + adenosine 3',5'-bisphosphate <-> 3'-phosphoadenylyl sulfate + O-Desulfated heparin  (cytosol)

29265. MNXR172277_c
   deacetylated N-,6-O-sulfated Heparosan + adenosine 3',5'-bisphosphate <-> deacetylated N-sulfated Heparosan + 3'-phosphoadenylyl sulfate  (cytosol)

29266. MNXR172596_c
   (S)-Oxamniquine sulfate + adenosine 3',5'-bisphosphate <-> 3'-phosphoadenylyl sulfate + (S)-oxamniquine  (cytosol)

29267. MNXR172597_c
   (R)-Oxamniquine sulfate + adenosine 3',5'-bisphosphate <-> 3'-phosphoadenylyl sulfate + (R)-oxamniquine  (cytosol)

29268. MNXR173002_c
   24-epi-Brassinolide 22-O-sulfate + adenosine 3',5'-bisphosphate <-> 3'-phosphoadenylyl sulfate + 24-epi-brassinolide  (cytosol)

29269. MNXR173006_c
   6-Deoxo-24-epicathasterone 22-O-sulfate + adenosine 3',5'-bisphosphate <-> 3'-phosphoadenylyl sulfate + 6-deoxo-24-epicathasterone  (cytosol)

29270. MNXR173007_c
   adenosine 3',5'-bisphosphate + Estradiol 17-sulfate <-> 3'-phosphoadenylyl sulfate + 17beta-estradiol  (cytosol)

29271. MNXR173985_c
   adenosine 3',5'-bisphosphate + sulfite + Ox-Thioredoxin <-> 3'-phosphoadenylyl sulfate + Red-Thioredoxin  (cytosol)

29272. MNXR174222_c
   adenosine 3',5'-bisphosphate + 6-SULFO-ALPHA-ETCETERA-ACYLGLYCEROL <-> 3'-phosphoadenylyl sulfate + ALPHA-D-GLUCOSYL-ETCETERA-ACYLGLYCEROL  (cytosol)

29273. MNXR174223_c
   adenosine 3',5'-bisphosphate + Heparan-sulfate-3-N-disulfate <-> 3'-phosphoadenylyl sulfate + Heparan-sulfate-D-GlcNS  (cytosol)

29274. MNXR174224_c
   adenosine 3',5'-bisphosphate + HEPARIN-GLUCOSAMINE-3-O-SULFATE <-> 3'-phosphoadenylyl sulfate + HEPARIN-GLUCOSAMINE  (cytosol)

29275. MNXR175280_c
   adenosine 3',5'-bisphosphate + Organo-Sulfates <-> 3'-phosphoadenylyl sulfate + Alcohols  (cytosol)

29276. MNXR175318_c
   adenosine 3',5'-bisphosphate + an aryl sulfate <-> 3'-phosphoadenylyl sulfate + Aryl-Alcohol  (cytosol)

29277. MNXR175321_c
   adenosine 3',5'-bisphosphate + Sulfamates <-> 3'-phosphoadenylyl sulfate + All-Amines  (cytosol)

29278. MNXR175365_c
   adenosine 3',5'-bisphosphate + CHONDROITIN-4-SULFATE <-> 3'-phosphoadenylyl sulfate + Chondroitin-N-acetyl-galactosamines  (cytosol)

29279. MNXR175366_c
   adenosine 3',5'-bisphosphate + Chondroitin-GalNAc-6S <-> 3'-phosphoadenylyl sulfate + Chondroitin-N-acetyl-galactosamines  (cytosol)

29280. MNXR175459_c
   adenosine 3',5'-bisphosphate + Sulfatide <-> 3'-phosphoadenylyl sulfate + A-GALACTOSYLCERAMIDE  (cytosol)

29281. MNXR175508_c
   adenosine 3',5'-bisphosphate + Heparan-sulfate-D-GlcNS <-> 3'-phosphoadenylyl sulfate + HEPARIN-GLUCOSAMINE  (cytosol)

29282. MNXR175529_c
   adenosine 3',5'-bisphosphate + KERATAN-6-SULFATE <-> 3'-phosphoadenylyl sulfate + KERATAN  (cytosol)

29283. MNXR175668_c
   adenosine 3',5'-bisphosphate + L-tyrosine O-sulfate residue <-> 3'-phosphoadenylyl sulfate + Protein-Tyrosines  (cytosol)

29284. MNXR175855_c
   adenosine 3',5'-bisphosphate + Brassinolide-Sulfates <-> 3'-phosphoadenylyl sulfate + brassinolide  (cytosol)

29285. MNXR175856_c
   adenosine 3',5'-bisphosphate + Castasterone-Sulfates <-> 3'-phosphoadenylyl sulfate + castasterone  (cytosol)

29286. MNXR175857_c
   adenosine 3',5'-bisphosphate + 24-Epicathasterone-Sulfates <-> 3'-phosphoadenylyl sulfate + 24-epicathasterone  (cytosol)

29287. MNXR176085_c
   adenosine 3',5'-bisphosphate + Dermatan-NAcGal-4-sulfates <-> 3'-phosphoadenylyl sulfate + Dermatan-NacGal  (cytosol)

29288. MNXR176088_c
   adenosine 3',5'-bisphosphate + Heparan-sulfate-L-IdoA-2S <-> 3'-phosphoadenylyl sulfate + Heparan-sulfate-L-iduronate  (cytosol)

29289. MNXR176089_c
   adenosine 3',5'-bisphosphate + Heparan-sulfate-GlcA2S <-> 3'-phosphoadenylyl sulfate + Heparan-sulfate-D-glucuronate  (cytosol)

29290. MNXR176091_c
   adenosine 3',5'-bisphosphate + Dermatan-sulfate-L-IdoA2S <-> 3'-phosphoadenylyl sulfate + DERMATAN-L-IDURONATE  (cytosol)

29291. MNXR176092_c
   adenosine 3',5'-bisphosphate + Heparan-GlcN-6-N-bisulfate <-> 3'-phosphoadenylyl sulfate + Heparan-sulfate-D-GlcNS  (cytosol)

29292. MNXR176093_c
   adenosine 3',5'-bisphosphate + Heparan-Glc-N-3-6-trisulfate <-> 3'-phosphoadenylyl sulfate + Heparan-GlcN-6-N-bisulfate  (cytosol)

29293. MNXR176934_c
   H(+) + adenosine 3',5'-bisphosphate + NADP(+) + sulfite <-> 3'-phosphoadenylyl sulfate + NADPH  (cytosol)

29294. MNXR177041_c
   adenosine 3',5'-bisphosphate + Dermatan-NAcGal-46-disulfates <-> 3'-phosphoadenylyl sulfate + Dermatan-NAcGal-4-sulfates  (cytosol)

29295. MNXR177042_c
   adenosine 3',5'-bisphosphate + CHONDROITIN-46-DISULFATE <-> 3'-phosphoadenylyl sulfate + CHONDROITIN-4-SULFATE  (cytosol)

29296. MNXR178017_c
   adenosine 3',5'-bisphosphate + S-alkyl thiosulfate <-> 3'-phosphoadenylyl sulfate + Thiols  (cytosol)

29297. MNXR178063_c
   3'-phosphoadenylyl sulfate + Red-Thioredoxin <-> PAP + sulfite + Ox-Thioredoxin  (cytosol)

29298. MNXR178083_c
   PAP + H2O <-> AMP + phosphate  (cytosol)

29299. MNXR182559_c
   3'-phosphoadenylyl sulfate + quercetin <-> quercetin 3-sulfate + PAP  (cytosol)

29300. MNXR132376_c
   Alpha-glycerophosphate oxidase + sulfite <-> Enzyme-FAD-ligand complex  (cytosol)

29301. MNXR141002_c
   2 an oxidized c-type cytochrome + sulfite + H2O <-> sulfate + 2 a reduced c-type cytochrome  (cytosol)

29302. MNXR121515_c
   H(+) + sulfur + 3-butenylnitrile + sulfate <-> 2-propenyl-thiohydroximate-O-sulfate  (cytosol)

29303. MNXR175952_c
   alpha-D-glucose + 2-propenyl-thiohydroximate-O-sulfate <-> sinigrin + H2O  (cytosol)

29304. MNXR185701_c
   3-butenylnitrile + elemental sulfur + sulfate <-> 2-propenyl-thiohydroximate-O-sulfate  (cytosol)

29305. MNXR121518_c
   H(+) + phenylpropanonitrile + sulfur + sulfate <-> 2-(2-phenylethyl)-thiohydroximate-O-sulfate  (cytosol)

29306. MNXR183809_c
   phenylpropanonitrile + elemental sulfur + sulfate <-> 2-(2-phenylethyl)-thiohydroximate-O-sulfate  (cytosol)

29307. MNXR122155_c
   isothiocyanato group + sulfate <-> a thiohydroximate-O-sulfate  (cytosol)

29308. MNXR122156_c
   sulfur + sulfate + an aliphatic nitrile <-> a thiohydroximate-O-sulfate  (cytosol)

29309. MNXR177089_c
   isothiocyanato group <-> a thiohydroximate-O-sulfate  (cytosol)

29310. MNXR183903_c
   elemental sulfur + sulfate + Nitriles <-> a thiohydroximate-O-sulfate  (cytosol)

29311. MNXR122157_c
   an epithionitrile + sulfate <-> a thiohydroximate-O-sulfate with a terminal alkene  (cytosol)

29312. MNXR123868_c
   4-methoxy-3-indolylmethyl glucosinolate aglycone <-> (4-methoxyindol-3-ylmethyl)isothiocyanate + sulfate  (cytosol)

29313. MNXR129377_c
   2 H(+) + N-acetyl-beta-D-glucosamine + sulfate <-> N-acetyl-beta-D-glucosamine 6-sulfate + H2O  (cytosol)

29314. MNXR111395_c
   G13073 + H2O <-> G01391 + N-acetyl-beta-D-glucosamine 6-sulfate  (cytosol)

29315. MNXR131181_c
   2 H(+) + 4-methylumbelliferone + sulfate <-> 4-methylumbelliferone sulfate + H2O  (cytosol)

29316. MNXR132080_c
   O-(alpha-L-Idopyranosyluronic acid 2-sulfate)-(1->4)-2,5-anhydro-D-mannitol 6-sulfate + H2O <-> O-(alpha-L-Idopyranosyluronic acid)-(1->4)-2,5-anhydro-D-mannitol 6-sulfate + sulfate  (cytosol)

29317. MNXR135490_c
   sulfate <-> H2O  (cytosol)

29318. MNXR139764_c
   thiosulfate + 8 Ferricytochrome c + 5 H2O <-> 2 sulfate + 8 Ferrocytochrome c  (cytosol)

29319. MNXR141728_c
   2 Cytochrome c + sulfite + H2O <-> sulfate + 2 Reduced cytochrome c  (cytosol)

29320. MNXR146362_c
   diphosphate + adenosine 5'-phosphosulfate + GDP + phosphate <-> GTP + ATP + sulfate  (cytosol)

29321. MNXR147653_c
   sulfate + L-cystine <-> S-sulfocysteine + L-cysteine  (cytosol)

29322. MNXR146397_c
   2 glutathione + S-sulfocysteine <-> sulfite + glutathione disulfide + L-cysteine  (cytosol)

29323. MNXR144495_c
   sulfur + O2 + H2O <-> 2 H(+) + sulfite  (cytosol)

29324. MNXR146396_c
   2 glutathione + S-Sulfo-L-cysteine <-> sulfite + glutathione disulfide + L-cysteine  (cytosol)

29325. MNXR146789_c
   thiosulfate + pyruvate <-> H(+) + 2-oxo-3-sulfanylpropanoate + sulfite  (cytosol)

29326. MNXR132494_c
   Unknown + 4-(2-aminophenyl)-2,4-dioxobutanoate <-> 2-oxo-3-sulfanylpropanoate + L-kynurenine  (cytosol)

29327. MNXR151712_c
   2-oxo-3-sulfanylpropanoate + a reduced thioredoxin <-> hydrogen sulfide + pyruvate + an oxidized thioredoxin  (cytosol)

29328. MNXR147878_c
   H(+) + 3-cyano-L-alanine + hydrogen sulfide <-> hydrogen cyanide + cysteine  (cytosol)

29329. MNXR142005_c
   H(+) + thiocyanate + L-homocysteine + alpha-amino-gamma-cyanobutanoic acid <-> 2 hydrogen cyanide + L,L-homocystine  (cytosol)

29330. MNXR142060_c
   mercaptoethanol + hydrogen cyanide <-> H(+) + thiocyanate + ethanol  (cytosol)

29331. MNXR138744_c
   H(+) + thiocyanate + H2O2 <-> hypothiocyanous acid + H2O  (cytosol)

29332. MNXR139394_c
   2 H(+) + thiocyanate + H2O <-> carbonyl sulfide + NH4(+)  (cytosol)

29333. MNXR177152_c
   NADH + O2 + carbon disulfide <-> hydrogen sulfide + carbonyl sulfide + NAD(+) + H2O  (cytosol)

29334. MNXR150845_c
   sulfur + NADPH <-> hydrogen sulfide + NADP(+)  (cytosol)

29335. MNXR152923_c
   L-homocysteine + acetate <-> hydrogen sulfide + O Acetyl L homoserine  (cytosol)

29336. MNXR152924_c
   L-homocysteine + acetate <-> hydrogen sulfide + O-acetyl-L-homoserine  (cytosol)

29337. MNXR155446_c
   CysO-amp + hydrogen sulfide <-> CysO-SH + AMP  (cytosol)

29338. MNXR155443_c
   CysO-Cysteine + phosphate <-> CysO-SH + O-phospho-L-serine  (cytosol)

29339. MNXR155440_c
   O-phospho-L-serine + thiosulfate <-> S-Sulfo-L-cysteine + phosphate  (cytosol)

29340. MNXR152864_c
   thiosulfate + O-acetyl-L-serine <-> acetate + S-Sulfo-L-cysteine  (cytosol)

29341. MNXR137471_c
   Butyrate-Coa + acetate <-> acetyl-CoA + butanoate  (cytosol)

29342. MNXR120634_c
   acetyl-CoA + trichodermol <-> CoA + trichodermin  (cytosol)

29343. MNXR120644_c
   UDP-2,4-diacetamido-2,4,6-trideoxy-beta-L-idose + CoA <-> UDP-4-amino-4,6-dideoxy-N-acetyl-beta-L-idosamine + acetyl-CoA  (cytosol)

29344. MNXR121166_c
   (7Z)-tetradecenoyl-CoA + acetyl-CoA <-> 3-oxo-(9Z)-hexadecenoyl-CoA + CoA  (cytosol)

29345. MNXR121170_c
   3-oxo-(7Z)-tetradecenoyl-CoA + CoA <-> acetyl-CoA + (5Z)-dodecenoyl-CoA  (cytosol)

29346. MNXR121202_c
   acetyl-CoA + N-terminal L-methionyl-L-asparagine residue <-> N-terminal N(alpha)-acetyl-L-methionyl-L-asparagine residue + CoA  (cytosol)

29347. MNXR186010_c
   N-terminal-asparagine + N(alpha)-acetyl-L-methionine <-> N-terminal N(alpha)-acetyl-L-methionyl-L-asparagine residue + H2O  (cytosol)

29348. MNXR121203_c
   acetyl-CoA + N-terminal L-methionyl-L-glutamine residue <-> N-terminal N(alpha)-acetyl-L-methionyl-L-glutamine residue + CoA  (cytosol)

29349. MNXR121244_c
   N-terminal N(alpha)-acetyl-L-methionyl-L-glutamine residue + H2O <-> L-glutaminyl group + N(alpha)-acetyl-L-methionine  (cytosol)

29350. MNXR129375_c
   N-Acetyl-(R)-methionine <-> N(alpha)-acetyl-L-methionine  (cytosol)

29351. MNXR132148_c
   N(alpha)-acetyl-D-methionine <-> N(alpha)-acetyl-L-methionine  (cytosol)

29352. MNXR188770_c
   acetyl-CoA + L-methionine <-> H(+) + CoA + N(alpha)-acetyl-L-methionine  (cytosol)

29353. MNXR121204_c
   acetyl-CoA + N-terminal L-methionyl-L-aspartate residue <-> N-terminal N(alpha)-acetyl-L-methionyl-L-aspartate residue + CoA  (cytosol)

29354. MNXR121205_c
   acetyl-CoA + N-terminal L-methionyl-L-glutamate residue <-> N-terminal N(alpha)-acetyl-L-methionyl-L-glutamate residue + CoA  (cytosol)

29355. MNXR121206_c
   acetyl-CoA + N-terminal L-methionyl-L-leucyl residue <-> N-terminal N(alpha)-acetyl-L-methionyl-L-leucine residue + CoA  (cytosol)

29356. MNXR121207_c
   acetyl-CoA + N-terminal L-methionyl-L-isoleucine residue <-> N-terminal N(alpha)-acetyl-L-methionyl-L-isoleucine residue + CoA  (cytosol)

29357. MNXR121208_c
   acetyl-CoA + N-terminal L-methionyl-L-phenylalanine residue <-> N-terminal N(alpha)-acetyl-L-methionyl-L-phenylalanine residue + CoA  (cytosol)

29358. MNXR121209_c
   acetyl-CoA + N-terminal L-methionyl-L-tryptophan residue <-> N-terminal N(alpha)-acetyl-L-methionyl-L-tryptophan residue + CoA  (cytosol)

29359. MNXR121210_c
   acetyl-CoA + N-terminal L-methionyl-L-tyrosine residue <-> N-terminal N(alpha)-acetyl-L-methionyl-L-tyrosine residue + CoA  (cytosol)

29360. MNXR121213_c
   L-cysteinyl group + acetyl-CoA <-> N-terminal N(alpha)-acetyl-L-cysteine residue + CoA  (cytosol)

29361. MNXR121214_c
   glycyl group + acetyl-CoA <-> N-terminal N(alpha)-acetylglycine residue + CoA  (cytosol)

29362. MNXR187959_c
   N-terminal-glycine + acetyl-CoA <-> N-terminal N(alpha)-acetylglycine residue + CoA  (cytosol)

29363. MNXR121215_c
   L-seryl group + acetyl-CoA <-> N-terminal N(alpha)-acetyl-L-serine residue + CoA  (cytosol)

29364. MNXR121219_c
   acetyl-CoA + N-terminal L-methionyl-L-lysine residue <-> N-terminal N(alpha)-acetyl-L-methionyl-L-lysine residue + CoA  (cytosol)

29365. MNXR121220_c
   acetyl-CoA + N-terminal L-methionyl-L-valine residue <-> N-terminal N(alpha)-acetyl-L-methionyl-L-valine residue + CoA  (cytosol)

29366. MNXR121221_c
   acetyl-CoA + N-terminal L-methionyl-L-alanine residue <-> N-terminal N(alpha)-acetyl-L-methionyl-L-alanine residue + CoA  (cytosol)

29367. MNXR121223_c
   acetyl-CoA + N-terminal L-methionyl-L-threonine residue <-> N-terminal N(alpha)-acetyl-L-methionyl-L-threonine residue + CoA  (cytosol)

29368. MNXR121224_c
   acetyl-CoA + L-methionyl group <-> N-terminal N(alpha)-acetyl-L-methionine residue + CoA  (cytosol)

29369. MNXR121300_c
   acetyl-CoA + (S)-1-aminoethylphosphonate <-> [(1S)-1-acetamidoethyl]phosphonate + CoA  (cytosol)

29370. MNXR121302_c
   acetyl-CoA + (3-aminopropyl)phosphonic acid <-> H(+) + (2-acetamidopropyl)phosphonate + CoA  (cytosol)

29371. MNXR121489_c
   acetyl-CoA + an omega-(methylsulfanyl)-2-oxoalkanoate + H2O <-> CoA + a 2-[(omega-methylsulfanyl)alkyl]malate  (cytosol)

29372. MNXR121486_c
   a 2-[(omega-methylsulfanyl)alkyl]malate <-> a 2-[(omega-methylsulfanyl)alkyl]maleate + H2O  (cytosol)

29373. MNXR121487_c
   a 2-[(omega-methylsulfanyl)alkyl]maleate + H2O <-> a 3-[(omega-methylsulfanyl)alkyl]malate  (cytosol)

29374. MNXR121488_c
   a 2-[(omega-methylsulfanyl)alkyl]malate <-> a 3-[(omega-methylsulfanyl)alkyl]malate  (cytosol)

29375. MNXR121878_c
   acetyl-CoA + N-(3-aminopropyl)hydroxylamine <-> H(+) + N-(3-aminopropyl)-N-hydroxyacetamide + CoA  (cytosol)

29376. MNXR121879_c
   citrate + N-(3-aminopropyl)-N-hydroxyacetamide + ATP <-> diphosphate + AMP + (citryl)-N-(3-aminopropyl)-N-hydroxyacetamide  (cytosol)

29377. MNXR186019_c
   diphosphate + schizokinen + AMP <-> H(+) + N-(3-aminopropyl)-N-hydroxyacetamide + ATP + (citryl)-N-(3-aminopropyl)-N-hydroxyacetamide  (cytosol)

29378. MNXR176925_c
   3 H(+) + citrate + 2 N-(3-aminopropyl)-N-hydroxyacetamide <-> schizokinen + 2 H2O  (cytosol)

29379. MNXR121880_c
   schizokinen + octanoate <-> rhizobactin 1021 + H2O  (cytosol)

29380. MNXR176926_c
   schizokinen + a-lipid-moiety <-> rhizobactin 1021  (cytosol)

29381. MNXR121936_c
   6 H(+) + acetyl-CoA + 6 malonyl-CoA <-> 7 CO2 + 7 CoA + aloesone + H2O  (cytosol)

29382. MNXR116492_c
   H(+) + heptaketide pyrone intermediate <-> CO2 + aloesone  (cytosol)

29383. MNXR122673_c
   2-hydroxy-2-(2-methylidenecyclopropyl)butanedioic acid + CoA <-> H(+) + acetyl-CoA + 2-oxohexa-4,5-cyclopropyl-5-enoate + H2O  (cytosol)

29384. MNXR122695_c
   acetyl-CoA + 1-methylpyrrolinium <-> 1-methylpyrrolidine-2-acetyl-CoA  (cytosol)

29385. MNXR122696_c
   4-(1-methyl-2-pyrrolidinyl)-3-oxobutanoyl-CoA + CoA <-> acetyl-CoA + 1-methylpyrrolidine-2-acetyl-CoA  (cytosol)

29386. MNXR122826_c
   acetyl-CoA + N6,N6,O-tridemethylpuromycin <-> H(+) + N-acetyl-N6,N6,O-tridemethylpuromycin + CoA  (cytosol)

29387. MNXR123266_c
   acetyl-CoA + a cytidine34 in [elongator tRNAmet] + ATP + H2O <-> an N4-acetylcytidine34 in [elongator tRNAmet] + ADP + CoA + phosphate  (cytosol)

29388. MNXR177704_c
   acetyl-CoA + ATP + Elongation-tRNAmet + H2O <-> an N4-acetylcytidine34 in [elongator tRNAmet] + ADP + CoA + phosphate  (cytosol)

29389. MNXR185913_c
   acetyl-CoA + ATP + a cytidine1402 in 16S rRNA + H2O <-> an N4-acetylcytidine34 in [elongator tRNAmet] + ADP + CoA + phosphate  (cytosol)

29390. MNXR123367_c
   acetyl-CoA + aminomethylphosphonate <-> 2-N-acetamidomethylphosphonate + CoA  (cytosol)

29391. MNXR124343_c
   tetracosanoyl-CoA + acetyl-CoA <-> CoA + 3-Oxohexacosyl-CoA  (cytosol)

29392. MNXR145161_c
   NADH + 3-Oxohexacosyl-CoA <-> NAD(+) + S 3 Hydroxyhexacosyl CoA  (cytosol)

29393. MNXR132504_c
   NADH + Oxidized N-alpha-(D,L-1,2-dithiolane-3-pentanoyl)-N-[Tris(hydroxymethyl)methyl] glycinamide <-> N-alpha-(D,L-1,2-dithiolane-3-pentanoyl)-N-[Tris(hydroxymethyl)methyl] glycinamide + NAD(+)  (cytosol)

29394. MNXR132505_c
   NADH + Oxidized N-alpha-(D,L-1,2-dithiolane-3-pentanoyl)-N-[Tris(hydroxymethyl)methyl] butanamide <-> N-gamma-(D,L-1,2-dithiolane-3-pentanoyl)-N-[Tris(hydroxymethyl)methyl] butanamide + NAD(+)  (cytosol)

29395. MNXR132506_c
   NADH + Oxidized N-alpha-(D-1,2-dithiolane-3-pentanoyl)-N-[Tris(hydroxymethyl)methyl] butanamide <-> N-gamma-(D-1,2-dithiolane-3-pentanoyl)-N-[Tris(hydroxymethyl)methyl] butanamide + NAD(+)  (cytosol)

29396. MNXR132507_c
   NADH + Oxidized N-alpha-(benzyloxycarbonyl)-N-omega-(D,L-1,2-dithiolane-3-pentanoyl)-L-lysine <-> N-alpha-(benzyloxycarbonyl)-N-omega-(D,L-1,2-dithiolane-3-pentanoyl)-L-lysine + NAD(+)  (cytosol)

29397. MNXR132771_c
   H(+) + NADH + leukotriene B4 + O2 <-> 19-hydroxy-leukotriene B4 + NAD(+) + H2O  (cytosol)

29398. MNXR133745_c
   H(+) + leukotriene B4 + O2 + NADPH <-> 19-hydroxy-leukotriene B4 + NADP(+) + H2O  (cytosol)

29399. MNXR133379_c
   2 H(+) + (E)-non-2-enoate + NADPH <-> (E)-non-2-enal + NADP(+) + H2O  (cytosol)

29400. MNXR171093_c
   H(+) + (E)-non-2-enal + NADPH <-> (E)-non-2-en-1-ol + NADP(+)  (cytosol)

29401. MNXR133380_c
   2 H(+) + NADPH + octanoate <-> octanal + NADP(+) + H2O  (cytosol)

29402. MNXR164645_c
   H(+) + CO2 + succinate + octanal + sulfate <-> octyl sulfate + 2-oxoglutarate + O2  (cytosol)

29403. MNXR146514_c
   dTDP-4-dehydro-6-deoxy-alpha-D-glucose + L-glutamate <-> dTDP-4-amino-4,6-dideoxy-alpha-D-galactose + 2-oxoglutarate  (cytosol)

29404. MNXR146599_c
   2-oxoglutarate + L-tryptophan <-> indole-3-pyruvate + L-glutamate  (cytosol)

29405. MNXR145305_c
   CO2 + S-2-(indol-3-yl)acetyl-CoA + 2 Ferredoxin (reduced) 2[4Fe-4S] <-> indole-3-pyruvate + CoA + 2 Ferredoxin (oxidized) 2[4Fe-4S]  (cytosol)

29406. MNXR146595_c
   indole-3-pyruvate + NH4(+) + H2O2 <-> O2 + L-tryptophan + H2O  (cytosol)

29407. MNXR124075_c
   diphosphate + an L-tryptophanyl-[tRNATrp] + AMP <-> ATP + L-tryptophan + a tRNATrp  (cytosol)

29408. MNXR130655_c
   Carbobenzoxy-Gly-Gly + L-tryptophan <-> Carbobenzoxy-Gly-Gly-Trp + H2O  (cytosol)

29409. MNXR130659_c
   Carbobenzoxy-Gly + L-tryptophan <-> Carbobenzoxy-Gly-Trp + H2O  (cytosol)

29410. MNXR131883_c
   Ubiquitin fused C-terminal to tryptophan + H2O <-> L-tryptophan + Ubiquitin  (cytosol)

29411. MNXR132236_c
   diphosphate + L-Tryptophanyl-AMP <-> ATP + L-tryptophan  (cytosol)

29412. MNXR133664_c
   Unknown + H2O2 <-> O2 + L-tryptophan  (cytosol)

29413. MNXR136720_c
   Indole-3-acetaldoxime + CO2 + NADP(+) + H2O <-> O2 + NADPH + L-tryptophan  (cytosol)

29414. MNXR137299_c
   diphosphate + AMP + L-Tryptophanyl-tRNA(Trp) <-> ATP + L-tryptophan + tRNA  (cytosol)

29415. MNXR138886_c
   5,6,7,8-tetrahydrobiopterin + O2 + L-tryptophan <-> (4aS,6R)-4a-hydroxy-L-erythro-5,6,7,8-tetrahydrobiopterin + 5-hydroxytryptophan  (cytosol)

29416. MNXR103536_c
   (4aS,6R)-4a-hydroxy-L-erythro-5,6,7,8-tetrahydrobiopterin <-> O2'-4a-cyclic-tetrahydrobiopterin + H2O  (cytosol)

29417. MNXR143339_c
   O2'-4a-cyclic-tetrahydrobiopterin <-> L-erythro-7,8-dihydrobiopterin  (cytosol)

29418. MNXR143331_c
   (4aS,6R)-4a-hydroxy-L-erythro-5,6,7,8-tetrahydrobiopterin <-> L-erythro-7,8-dihydrobiopterin + H2O  (cytosol)

29419. MNXR151995_c
   H(+) + Sepiapterin + NADPH <-> NADP(+) + L-erythro-7,8-dihydrobiopterin  (cytosol)

29420. MNXR133391_c
   3,5-Dihydroxy-4'-O-methoxystilbene + O2 + NADPH <-> Trihydroxy-4'-O-methoxystilbene + NADP(+) + H2O  (cytosol)

29421. MNXR133392_c
   5,4'-Dihydroxy-3-O-methoxystilbene + O2 + NADPH <-> Trihydroxy-3-O-methoxystilbene + NADP(+) + H2O  (cytosol)

29422. MNXR133393_c
   Tetrahydroxystilbene-3-beta-monoglucoside + NADP(+) + H2O <-> trans-piceid + O2 + NADPH  (cytosol)

29423. MNXR133395_c
   (Z)-Resveratrol 4'-glucoside + O2 + NADPH <-> Trihydroxystilbene-4'-O-beta-D-glucopyranoside + NADP(+) + H2O  (cytosol)

29424. MNXR133449_c
   5,6,7,8-Tetrahydropteroylpentaglutamate + NADP(+) <-> 7,8-Dihydropteroylpentaglutamate + NADPH  (cytosol)

29425. MNXR133467_c
   H(+) + D-fucose + NADPH <-> L-fucitol + NADP(+)  (cytosol)

29426. MNXR133468_c
   D-mannitol + NADP(+) <-> H(+) + D-mannose + NADPH  (cytosol)

29427. MNXR101639_c
   D-mannose + (alpha-D-mannosyl)4-beta-D-mannosyl-diacetylchitobiosyl-L-asparagine (protein) <-> (alpha-D-mannosyl)5-beta-D-mannosyl-diacetylchitobiosyl-L-asparagine (protein) + H2O  (cytosol)

29428. MNXR101641_c
   D-mannose + (alpha-D-mannosyl)5-beta-D-mannosyl-diacetylchitobiosyl-L-asparagine (protein) <-> (alpha-D-mannosyl)6-beta-D-mannosyl-diacetylchitobiosyl-L-asparagine (protein) + H2O  (cytosol)

29429. MNXR101647_c
   D-mannose + (alpha-D-mannosyl)6-beta-D-mannosyl-diacetylchitobiosyl-L-asparagine (protein) <-> (alpha-D-mannosyl)7-beta-D-mannosyl-diacetylchitobiosyl-L-asparagine, isoform B (protein) + H2O  (cytosol)

29430. MNXR101648_c
   D-mannose + (alpha-D-mannosyl)6-beta-D-mannosyl-diacetylchitobiosyl-L-asparagine (protein) <-> (alpha-D-mannosyl)7-beta-D-mannosyl-diacetylchitobiosyl-L-asparagine, isoform B (protein) + H2O  (cytosol)

29431. MNXR101642_c
   D-mannose + (alpha-D-mannosyl)5-beta-D-mannosyl-diacetylchitobiosyl-L-asparagine (protein) <-> (alpha-D-mannosyl)6-beta-D-mannosyl-diacetylchitobiosyl-L-asparagine (protein) + H2O  (cytosol)

29432. MNXR101643_c
   D-mannose + (alpha-D-mannosyl)5-beta-D-mannosyl-diacetylchitobiosyl-L-asparagine (protein) <-> (alpha-D-mannosyl)6-beta-D-mannosyl-diacetylchitobiosyl-L-asparagine (protein) + H2O  (cytosol)

29433. MNXR97931_c
   alpha-D-glucosyl-(1->3)-beta-D-mannose + (alpha-D-mannosyl)5-beta-D-mannosyl-diacetylchitobiosyl-L-asparagine (protein) <-> Glucosyl-(alpha-D-mannosyl)6-beta-D-mannosyl-diacetylchitobiosyl-L-asparagine (protein) + H2O  (cytosol)

29434. MNXR101640_c
   D-mannose + (alpha-D-mannosyl)4-beta-D-mannosyl-diacetylchitobiosyl-L-asparagine (protein) <-> (alpha-D-mannosyl)5-beta-D-mannosyl-diacetylchitobiosyl-L-asparagine (protein) + H2O  (cytosol)

29435. MNXR101645_c
   D-mannose + (alpha-D-mannosyl)5-beta-D-mannosyl-diacetylchitobiosyl-L-asparagine (protein) <-> (alpha-D-mannosyl)6-beta-D-mannosyl-diacetylchitobiosyl-L-asparagine (protein) + H2O  (cytosol)

29436. MNXR101650_c
   D-mannose + (alpha-D-mannosyl)6-beta-D-mannosyl-diacetylchitobiosyl-L-asparagine (protein) <-> (alpha-D-mannosyl)7-beta-D-mannosyl-diacetylchitobiosyl-L-asparagine, isoform C (protein) + H2O  (cytosol)

29437. MNXR110483_c
   D-mannose + G10694 <-> G00011 + H2O  (cytosol)

29438. MNXR110700_c
   GDP + G10694 <-> G00011 + GDP-D-mannose  (cytosol)

29439. MNXR179726_c
   4 D-mannose + G00012 <-> G00011 + 4 H2O  (cytosol)

29440. MNXR110030_c
   GDP + G10526 <-> GDP-D-mannose + G00005  (cytosol)

29441. MNXR110031_c
   GDP + G00006 <-> GDP-D-mannose + G10526  (cytosol)

29442. MNXR110084_c
   GDP + G00005 <-> G00004 + GDP-D-mannose  (cytosol)

29443. MNXR149101_c
   GDP + G00004 <-> G00003 + GDP-D-mannose  (cytosol)

29444. MNXR148775_c
   GDP + G00003 <-> GDP-D-mannose + N,N'-Chitobiosyldiphosphodolichol  (cytosol)

29445. MNXR112120_c
   GDP + G01813 <-> GDP-D-mannose + G10694  (cytosol)

29446. MNXR112731_c
   GDP + G10737 <-> GDP-D-mannose + G13027  (cytosol)

29447. MNXR112732_c
   GDP + G10842 <-> GDP-D-mannose + G10737  (cytosol)

29448. MNXR112733_c
   GDP + G10843 <-> GDP-D-mannose + G10842  (cytosol)

29449. MNXR112734_c
   GDP + G11055 <-> GDP-D-mannose + G10843  (cytosol)

29450. MNXR163590_c
   Triacylated phosphatidyl-myo-inositol trimannoside + GDP <-> Triacylated phosphatidyl-myo-inositol dimannoside + GDP-D-mannose  (cytosol)

29451. MNXR163616_c
   Triacylated phosphatidyl-myo-inositol monomannoside + GDP-D-mannose <-> Triacylated phosphatidyl-myo-inositol dimannoside + GDP  (cytosol)